C5-Branched dibasic acid metabolism in Saccharomyces cerevisiae S288C
Subsystem of model_3HP (SysBioChalmers/workshops), a genome-scale metabolic model of Saccharomyces cerevisiae S288C. It holds 3 reactions and 3 genes.

reaction | equation | compartment | EC | gene rule | PMID
2-aceto-2-hydroxybutanoate synthase | 2-oxobutanoate + H+ + pyruvate → (S)-2-acetyl-2-hydroxybutanoate + CO2 | mitochondrion | 2.2.1.6 | (ILV6 and ILV2) or ILV2 | -
3-isopropylmalate dehydrogenase | (2R,3S)-3-isopropylmalate + NAD → (2S)-2-isopropyl-3-oxosuccinate + H+ + NADH | cytoplasm | 1.1.1.85 | LEU2 | -
acetolactate synthase | H+ + 2 pyruvate → 2-acetyllactic acid + CO2 | mitochondrion | 2.2.1.6 | (ILV6 and ILV2) or ILV2 | -